Propanoate metabolism in Escherichia coli NE037
Subsystem of AGORA2 Escherichia coli NE037, a genome-scale metabolic model of Escherichia coli NE037, version 2.01. It holds 18 reactions and 32 genes.

1. 2-Hydroxybutyrate:NAD+ Oxidoreductase, EC 1.1.1.27
   2-Hydroxybutyrate + NAD+ <=> 2-Oxobutanoate + H+ + NADH  (cytosol)
   Genes: BE98_RS25650

2. 2-Oxobutanoate formate lyase, EC 2.3.1.54
   2-Oxobutanoate + CoA => Formate + Propanoyl-CoA  (cytosol)
   Genes: (BE98_RS27800 or BE98_RS23015) or BE98_RS23015

3. 2-Methylcitrate Synthase, EC 2.3.3.5
   H2O + Oxaloacetate + Propanoyl-CoA => 2-methylcitrate(3-) + CoA + H+  (cytosol)
   Genes: (WP_001285914.1 or BE98_RS03690) or BE98_RS28085

4. 2-methylcitrate dehydratase, EC 4.2.1.79
   2-methylcitrate(3-) => (Z)-but-2-ene-1,2,3-tricarboxylate + H2O  (cytosol)
   Genes: WP_001275866.1 or BE98_RS03695

5. 2-methylisocitrate dehydratase, EC 4.2.1.99
   (Z)-but-2-ene-1,2,3-tricarboxylate + H2O => (2S,3R)-3-hydroxybutane-1,2,3-tricarboxylate  (cytosol)

6. methylisocitrate lyase, EC 4.1.3.30
   (2S,3R)-3-hydroxybutane-1,2,3-tricarboxylate <=> Pyruvate + Succinate  (cytosol)
   Genes: WP_000052201.1 or BE98_RS03685

7. Malonyl CoA pyruvate carboxytransferase
   Malonyl-CoA + Pyruvate <=> Acetyl-CoA + Oxaloacetate  (cytosol)
   Genes: BE98_RS29420

8. S 2 Methyl 3 oxopropanoyl CoA pyruvate carboxyltransferase
   (S)-methylmalonyl-CoA(5-) + Pyruvate <=> Oxaloacetate + Propanoyl-CoA  (cytosol)
   Genes: BE98_RS29420

9. Propanoyl-CoA:acetyl-CoA C-acyltransferase
   choloyl-CoA(4-) + Propanoyl-CoA <=> 3alpha,7alpha,12alpha-trihydroxy-24-oxo-5beta-cholestan-26-oyl-CoA(4-) + CoA  (cytosol)
   Genes: BE98_RS03735 or WP_001301800.1

10. Phosphate acetyltransferase, EC 2.3.1.8
   phosphate + Propanoyl-CoA => CoA + Propanoyl phosphate  (cytosol)
   Genes: BE98_RS18635 or WP_000582946.1 or WP_000086716.1

11. Propionate kinase, EC 2.7.2.1
   ADP + Propanoyl phosphate <=> ATP + Propionate  (cytosol)
   Genes: (WP_000095707.1 or BE98_RS18630 or BE98_RS23020) or (WP_001301837.1 or BE98_RS23020) or (WP_001301837.1 or BE98_RS23020)

12. Acetate Coenzyme A Ligase (ADP-Forming), EC 6.2.1.13
   ATP + CoA + Propionate => ADP + phosphate + Propanoyl-CoA  (cytosol)
   Genes: (WP_000078217.1 or BE98_RS28495) and (BE98_RS03700 or WP_000010271.1)

13. Acetyl Coenzyme A Synthase (Propionate), EC 6.2.1.17
   ATP + CoA + Propionate => AMP + Propanoyl-CoA + Diphosphate  (cytosol)
   Genes: WP_000010271.1 or BE98_RS03700

14. 3-Hydroxypropionate Dehydrogenase, EC 1.1.1.59
   3-hydroxypropionate + NAD+ <=> H+ + 3-oxopropanoate + NADH  (cytosol)
   Genes: BE98_RS13215

15. 3-Oxopropanoate:NADP+ oxidoreductase (decarboxylating, CoA-acetylating)
   CoA + 3-oxopropanoate + NADP+ <=> H+ + Malonyl-CoA + NADPH  (cytosol)
   Genes: BE98_RS24535 or WP_000799956.1

16. Acetoacetyl Coenzyme A:Acetate Coa-Transferase, EC 6.2.1.16
   Acetoacetate + ATP + CoA => Acetoacetyl-CoA + AMP + Diphosphate  (cytosol)
   Genes: (BE98_RS15060 or WP_000954308.1) and unknown gene

17. ATP:branched-chain-fatty-acid 1-phosphotransferase
   ATP + H+ + Isobutyrate, 2-Methylpropanoate <=> 2-Methylpropanoyl phosphate + ADP  (cytosol)
   Genes: WP_001290322.1

18. Methylmalonyl-CoA mutase, EC 5.4.99.2
   Succinyl-CoA <=> (R)-methylmalonyl-CoA(5-)  (cytosol)
   Genes: BE98_RS21960 or WP_000064252.1

Genes: BE98_RS25650, BE98_RS13215, BE98_RS15060, WP_000954308.1, WP_000078217.1, BE98_RS28495, BE98_RS03700, WP_000010271.1, WP_001290322.1, BE98_RS29420, WP_001275866.1, BE98_RS03695, WP_000052201.1, BE98_RS03685, WP_001285914.1, BE98_RS03690, BE98_RS28085, BE98_RS21960, WP_000064252.1, BE98_RS24535, WP_000799956.1, BE98_RS27800, BE98_RS23015, WP_000095707.1, BE98_RS18630, BE98_RS23020, WP_001301837.1, BE98_RS03735, WP_001301800.1, BE98_RS18635, WP_000582946.1, WP_000086716.1